Path2Models BMID000000140494: Amino sugar and nucleotide sugar metabolism
Organism: Marivirga tractuosa (strain ATCC 23168 / DSM 4126 / NBRC 15989 / NCIMB 1408 / VKM B-1430 / H-43)
23 reactions and 33 genes.
The model assigns no subsystems; reactions are grouped by the KEGG pathway of their KEGG reaction, so a group may be only a fragment of its pathway. Arrows are two-way because the pipeline did not curate directions.

1. UDP-glucose 4-epimerase (MNXR55998_i), EC 5.1.3.2
   UDP-D-glucose(2-) <-> UDP-alpha-D-galactose  (intracellular)
   Genes: Ftrac_1009 or Ftrac_1463 or Ftrac_3790 or MetaCyc_GI2X_1484_MONOMER

2. UDP-glucuronate 4-epimerase (MNXR5459_i), EC 5.1.3.6
   UDP-alpha-D-galacturonate <-> UDP-alpha-D-glucuronate(3-)  (intracellular)
   Genes: Ftrac_0598 or Ftrac_2665

3. UDP-glucose:NAD+ 6-oxidoreductase (MNXR24865_i), EC 1.1.1.22
   H2O + UDP-D-glucose(2-) + 2 NAD(+) <-> 3 H(+) + 2 NADH(2-) + UDP-alpha-D-glucuronate(3-)  (intracellular)
   Genes: Ftrac_1465 or Ftrac_2666 or MetaCyc_GI2X_1486_MONOMER or MetaCyc_GI2X_2701_MONOMER

4. UDP-N-acetylmuramate:NADP+ oxidoreductase (MNXR56251_i), EC 1.1.1.158
   H(+) + NADH(2-) + UDP-N-acetyl-3-O-(1-carboxylatovinyl)-alpha-D-glucosamine <-> UDP-N-acetyl-alpha-D-muramate + NAD(+)  (intracellular)
   Genes: Ftrac_0926

5. R06894 (MNXR60312_i), EC 1.1.1.-
   H2O + 2 NAD(+) + UDP-N-acetyl-alpha-D-galactosamine <-> 2 H(+) + H(+) + 2 NADH(2-) + UDP-N-2-acetamido-2-deoxy-alpha-D-glucuronate  (intracellular)
   Genes: Ftrac_2667

6. UDP-N-acetylmuramate:NADP+ oxidoreductase (MNXR55988_i), EC 1.1.1.158
   H(+) + UDP-N-acetyl-3-O-(1-carboxylatovinyl)-alpha-D-glucosamine + NADPH <-> NADP(+) + UDP-N-acetyl-alpha-D-muramate  (intracellular)
   Genes: Ftrac_0926 or MetaCyc_GI2X_942_MONOMER

7. UDP-N-acetyl-D-glucosamine 4-epimerase (MNXR55978_i), EC 5.1.3.2, 5.1.3.7
   UDP-N-acetyl-alpha-D-glucosamine(2-) <-> UDP-N-acetyl-alpha-D-galactosamine  (intracellular)
   Genes: Ftrac_1658

8. Phosphoenolpyruvate:UDP-N-acetyl-D-glucosamine 1-carboxyvinyl-transferase (MNXR55980_i), EC 2.5.1.7
   UDP-N-acetyl-alpha-D-glucosamine(2-) + phosphoenolpyruvate <-> UDP-N-acetyl-3-O-(1-carboxylatovinyl)-alpha-D-glucosamine + phosphate  (intracellular)
   Genes: Ftrac_0570 or MetaCyc_GI2X_578_MONOMER

9. N-acetylmuramate 6-phosphate hydro-lyase (N-acetyl-D-glucosamine 6-phosphate forming) (MNXR393_i), EC 4.2.1.126
   (R)-lactate + N-acetyl-D-glucosamine 6-phosphate <-> N-acetyl-beta-muramate 6-phosphate + H2O  (intracellular)
   Genes: Ftrac_2039

10. phosphoenolpyruvate:N-acetyl-D-mannosamine-6-phosphate C-(1-carboxyvinyl)transferase (phosphate-hydrolysing, 2-carboxy-2-oxoethyl-forming) (MNXR54955_i), EC 2.5.1.56, 2.5.1.57
   N-acetyl-D-mannosamine-6-phosphate + H2O + phosphoenolpyruvate <-> N-acetylneuraminate-9-phosphate + phosphate  (intracellular)
   Genes: Ftrac_3792

11. N-Acetyl-D-glucosamine-6-phosphate amidohydrolase (MNXR542_i), EC 3.5.1.25
   H2O + N-acetyl-D-glucosamine 6-phosphate <-> acetate + 2-ammonio-2-deoxy-D-glucopyranose 6-phosphate(1-)  (intracellular)

12. L-glutamine:D-fructose-6-phosphate isomerase (deaminating) (MNXR37162_i), EC 2.6.1.16
   L-glutamine zwitterion + beta-D-fructofuranose 6-phosphate(2-) <-> 2-ammonio-2-deoxy-D-glucopyranose 6-phosphate(1-) + L-glutamate  (intracellular)
   Genes: Ftrac_2053 or Ftrac_0523 or MetaCyc_GI2X_2084_MONOMER

13. D-glucosamine-6-phosphate aminohydrolase (ketol isomerizing) (MNXR37125_i), EC 3.5.99.6
   H2O + 2-ammonio-2-deoxy-D-glucopyranose 6-phosphate(1-) <-> NH4(+) + beta-D-fructofuranose 6-phosphate(2-)  (intracellular)
   Genes: Ftrac_0523 or Ftrac_2053

14. alpha-D-Glucose 6-phosphate ketol-isomerase (MNXR35757_i), EC 5.3.1.9
   beta-D-fructofuranose 6-phosphate(2-) <-> alpha-D-glucose 6-phosphate(2-)  (intracellular)
   Genes: Ftrac_0794 or Ftrac_1078 or MetaCyc_GI2X_1095_MONOMER

15. alpha-D-Glucose 1-phosphate 1,6-phosphomutase (MNXR34277_i), EC 5.4.2.10, 5.4.2.2, 5.4.2.5, 5.4.2.6, 5.4.2.8
   alpha-D-glucose 6-phosphate(2-) <-> alpha-D-glucose 1-phosphate(2-)  (intracellular)
   Genes: Ftrac_0765 or MetaCyc_GI2X_777_MONOMER or MetaCyc_GI2X_2677_MONOMER

16. ATP:alpha-D-glucose 6-phosphotransferase (MNXR14890_i), EC 2.7.1.1, 2.7.1.2
   H(+) + alpha-D-glucose 6-phosphate(2-) + ADP <-> ATP + alpha-D-glucose  (intracellular)
   Genes: Ftrac_3085 or Ftrac_3268

17. Polyphosphate:D-glucose 6-phosphotransferase (MNXR14977_i), EC 2.7.1.63
   an oligophosphate + alpha-D-glucose <-> an oligophosphate + alpha-D-glucose 6-phosphate(2-)  (intracellular)
   Genes: Ftrac_3268 or Ftrac_3085

18. D-mannose-6-phosphate aldose-ketose-isomerase (MNXR35641_i), EC 5.3.1.8
   beta-D-fructofuranose 6-phosphate(2-) <-> D-mannopyranose 6-phosphate(2-)  (intracellular)
   Genes: Ftrac_0794 or MetaCyc_GI2X_806_MONOMER

19. D-mannose 6-phosphate 1,6-phosphomutase (MNXR4351_i), EC 5.4.2.8
   alpha-D-mannose 1-phosphate(2-) <-> D-mannopyranose 6-phosphate(2-)  (intracellular)
   Genes: Ftrac_2642 or MetaCyc_GI2X_777_MONOMER

20. UDP-N-acetyl-D-glucosamine 2-epimerase (MNXR55977_i), EC 3.2.1.-, 3.2.1.183, 5.1.3.14
   H2O + UDP-N-acetyl-alpha-D-glucosamine(2-) <-> H(+) + UDP + N-acetyl-alpha-D-mannosamine  (intracellular)

21. phosphoenolpyruvate:N-acetyl-D-mannosamine C-(1-carboxyvinyl)transferase (phosphate-hydrolysing, 2-carboxy-2-oxoethyl-forming) (MNXR59284_i), EC 2.5.1.56, 4.1.3.19
   H2O + N-acetyl-alpha-D-mannosamine + phosphoenolpyruvate <-> N-acetylneuraminate + phosphate  (intracellular)
   Genes: Ftrac_3792

22. GTP:alpha-D-mannose-1-phosphate guanylyltransferase (MNXR3412_i), EC 2.7.7.13
   H(+) + GTP + alpha-D-mannose 1-phosphate(2-) <-> diphosphate(3-) + GDP-alpha-D-mannose  (intracellular)
   Genes: Ftrac_3349 or MetaCyc_GI2X_3392_MONOMER

23. GDP:D-mannose-1-phosphate guanylyltransferase (MNXR55693_i), EC 2.7.7.22
   H(+) + GDP-alpha-D-mannose + phosphate <-> H(+) + GDP(2-) + alpha-D-mannose 1-phosphate(2-)  (intracellular)
   Genes: Ftrac_3349